KBase model GCF_000270145.1: Cofactor and Prosthetic Group Biosynthesis
Organism: Streptococcus gallolyticus subsp. gallolyticus ATCC 43143
4 reactions and 2 genes.
The model file names no subsystems; reactions are grouped by the subsystem or pathway that their identifiers have in BiGG, VMH, KEGG or MetaCyc, so a group may be only a fragment of its pathway.

- S-Adenosyl-L-methionine + S + Dethiobiotin => L-Methionine + H+ + BIOT + 5'-Deoxyadenosine in the cytosol. Biotin synthase (EC 2.8.1.6), encoded by SGGB_RS09695.
- ATP + L-Tyrosine + L-Cysteine + 1-deoxy-D-xylulose5-phosphate => H2O + CO2 + PPi + AMP + L-Alanine + 2 H+ + 4-Methyl-5--2-phosphoethyl-thiazole + 4-Hydroxy-benzylalcohol in the cytosol. thiazole phosphate synthesis, encoded by SGGB_RS05255.
- H2O + NAD + AIR => NADH + 2 Formate + 4 H+ + 4-Amino-5-phosphomethyl-2-methylpyrimidine in the cytosol. 4-amino-2-methyl-5-phosphomethylpyrimidine synthetase, no gene assigned.
- S-Adenosyl-L-methionine + 2-Demethylmenaquinone 8 => S-Adenosyl-homocysteine + H+ + Menaquinone 8 in the cytosol. S-adenosylmethione:2-demethylmenaquinone methyltransferase, no gene assigned.